Phenylpropanoid biosynthesis in Pseudomonas putida (strain KT2440)
Subsystem of Path2Models BMID000000141875, a genome-scale metabolic model of Pseudomonas putida (strain KT2440). It holds 6 reactions and 3 genes.
The model assigns no subsystems; reactions are grouped by the KEGG pathway of their KEGG reaction, so a group may be only a fragment of its pathway. Arrows are two-way because the pipeline did not curate directions.

reaction | equation | compartment | EC | gene rule | PMID
Donor:hydrogen-peroxide oxidoreductase | 4-hydroxycinnamyl alcohol <=> p-hydroxyphenyl lignin | intracellular | 1.11.1.21, 1.11.1.7 | PP_3668 | -
Donor:hydrogen-peroxide oxidoreductase | coniferol <=> guaiacyl lignin | intracellular | 1.11.1.21, 1.11.1.7 | PP_3668 | -
Donor:hydrogen-peroxide oxidoreductase | sinapyl alcohol <=> syringal lignin | intracellular | 1.11.1.21, 1.11.1.7 | PP_3668 | -
beta-D-Glucosyl-2-coumarinate glucohydrolase | H2O + cis-beta-D-glucosyl-2-hydroxycinnamate <=> cis-2-coumarate + D-glucopyranose | intracellular | 3.2.1.21 | PP_1403 | -
R04999 | H2O + coumarin <=> H(+) + cis-2-coumarate | intracellular | - | - | -
Ferulate:CoA ligase (AMP-forming) | diphosphate(3-) + AMP + feruloyl-CoA <=> CoA + ATP + ferulate | intracellular | 6.2.1.12, 6.2.1.34 | MetaCyc_GIXO_3432_MONOMER | -

Genes: PP_3668, PP_1403, MetaCyc_GIXO_3432_MONOMER